SRR9205930.asm1 (Gibbons-Lab/2021_microbiome_course_data): Nucleotides and nucleic acids
Organism: an organism or community that the file does not name
10 reactions and 6 genes.
The model file names no subsystems; reactions are grouped by the subsystem or pathway that their identifiers have in BiGG, VMH, KEGG or MetaCyc, so a group may be only a fragment of its pathway.

reaction | equation | compartment | EC | gene rule | PMID
3  nucleotidase  guanosine 3  phosphate | Guanosine 3 phosphate + H2O <-> Guanosine + Phosphate | cytosol | 3.1.3.6 | k141_52_264 | -
Deoxycytidine kinase | ATP + Deoxycytidine -> ADP + DCMP + H+ | cytosol | 2.7.1.145, 2.7.1.213, 2.7.1.74 | k141_33_32 | -
Deoxyinosine kinase | ATP + Deoxyinosine -> ADP + DIMP C10H12N4O7P + H+ | cytosol | - | k141_8_38 | -
NAD kinase  GTP | GTP + Nicotinamide adenine dinucleotide -> GDP + H+ + Nicotinamide adenine dinucleotide phosphate | cytosol | 2.7.1.23 | k141_31_15 | -
NAD kinase  dATP | DATP + Nicotinamide adenine dinucleotide -> DADP + H+ + Nicotinamide adenine dinucleotide phosphate | cytosol | 2.7.1.23 | k141_31_15 | -
NAD kinase  dGTP | DGTP + Nicotinamide adenine dinucleotide -> DGDP + H+ + Nicotinamide adenine dinucleotide phosphate | cytosol | 2.7.1.23 | k141_31_15 | -
NAD kinase  dCTP | DCTP + Nicotinamide adenine dinucleotide -> DCDP + H+ + Nicotinamide adenine dinucleotide phosphate | cytosol | 2.7.1.23 | k141_31_15 | -
NAD kinase  dTTP | DTTP + Nicotinamide adenine dinucleotide -> DTDP + H+ + Nicotinamide adenine dinucleotide phosphate | cytosol | 2.7.1.23 | k141_31_15 | -
Phosphoribosylformylglycinamidine synthase | ATP + N2-Formyl-N1-(5-phospho-D-ribosyl)glycinamide + L-Glutamine + H2O -> ADP + 2-(Formamido)-N1-(5-phospho-D-ribosyl)acetamidine + L-Glutamate + 2 H+ + Phosphate | cytosol | 6.3.5.3 | k141_21_20 | -
Phosphoribosylaminoimidazole synthetase | ATP + 2-(Formamido)-N1-(5-phospho-D-ribosyl)acetamidine -> ADP + 5-amino-1-(5-phospho-D-ribosyl)imidazole + H+ + Phosphate | cytosol | 6.3.3.1 | k141_21_17 | -

Genes: k141_52_264, k141_33_32, k141_8_38, k141_31_15, k141_21_17, k141_21_20